# Cardiolipin Biosynthesis CL(10:0/13:0/24:0/25:0) (SMP0177164, PW178856)

Organism: Homo sapiens
Category: Metabolic

## Description
Cardiolipin (CL) is an important component of the inner mitochondrial membrane where it constitutes about 20% of the total lipid composition. It is essential for the optimal function of numerous enzymes that are involved in mitochondrial energy metabolism (Wikipedia). Cardiolipin biosynthesis occurs mainly in the mitochondria, but there also exists an alternative synthesis route for CDP-diacylglycerol that takes place in the endoplasmic reticulum. This second route may supplement this pathway. All membrane-localized enzymes are coloured dark green in the image. First, dihydroxyacetone phosphate (or glycerone phosphate) from glycolysis is used by the cytosolic enzyme glycerol-3-phosphate dehydrogenase [NAD(+)] to synthesize sn-glycerol 3-phosphate. Second, the mitochondrial outer membrane enzyme glycerol-3-phosphate acyltransferase esterifies an acyl-group to the sn-1 position of sn-glycerol 3-phosphate to form 1-acyl-sn-glycerol 3-phosphate (lysophosphatidic acid or LPA). Third, the enzyme 1-acyl-sn-glycerol-3-phosphate acyltransferase converts LPA into phosphatidic acid (PA or 1,2-diacyl-sn-glycerol 3-phosphate) by esterifying an acyl-group to the sn-2 position of the glycerol backbone. PA is then transferred to the inner mitochondrial membrane to continue cardiolipin synthesis. Fourth, magnesium-dependent phosphatidate cytidylyltransferase catalyzes the conversion of PA into CDP-diacylglycerol. Fifth, CDP-diacylglycerol--glycerol-3-phosphate 3-phosphatidyltransferase synthesizes phosphatidylglycerophosphate (PGP). Sixth, phosphatidylglycerophosphatase and protein-tyrosine phosphatase dephosphorylates PGP to form phosphatidylglycerol (PG). Last, cardiolipin synthase catalyzes the synthesis of cardiolipin by transferring a phosphatidyl group from a second CDP-diacylglycerol to PG. It requires a divalent metal cation cofactor.

## References
PMID 16678169, PMID 21173190, PMID 22409430, PMID 18238778, PMID 24549054, PMID 7772607, PMID 14702039, PMID 17974005